Valine, leucine, and isoleucine metabolism in Streptococcus mutans TCI 78
Subsystem of AGORA2 Streptococcus mutans TCI 78, a genome-scale metabolic model of Streptococcus mutans TCI 78, version 2.01. It holds 26 reactions and 23 genes.

1. (R)-2,3-Dihydroxy-3-methylpentanoate:NADP+ oxidoreductase (23DHMPO), EC 1.1.1.86
   (R)-2,3-Dihydroxy-3-methylpentanoate + NADP+ <-> (R)-3-Hydroxy-3-methyl-2-oxopentanoate + H+ + NADPH  (cytosol)
   Genes: (ilvC or K5C_RS0101000) or (ilvC or K5C_RS0101000)
   MetaNetX MNXR83171

2. (S)-2-Aceto-2-hydroxybutanoate isomerase (2AHBUTI), EC 1.1.1.86, 5.4.99.3
   (S)-2-Aceto-2-hydroxybutanoate <-> (R)-3-Hydroxy-3-methyl-2-oxopentanoate  (cytosol)
   Genes: (K5C_RS0101000 or ilvC) or (ilvC or K5C_RS0101000)
   MetaNetX MNXR76597

3. acyl-CoA dehydrogenase (Isobutiryl-CoA) (ACOADH2), EC 1.3.8.1
   2 isobutyryl-CoA(4-) + O2 -> 2 2-Methylprop-2-enoyl-CoA + 2 H2O  (cytosol)
   Genes: K5C_RS0104305
   MetaNetX MNXR428

4. dihydroxy-acid dehydratase (2,3-dihydroxy-3-methylbutanoate) (DHAD1), EC 4.2.1.9
   (R)-2,3-Dihydroxy-3-methylbutanoate -> 3-methyl-2-oxobutanoate + H2O  (cytosol)
   Genes: K5C_RS0109510 or WP_002262431.1
   MetaNetX MNXR68691

5. 3-methyl-2-oxobutanoate synthase (3MOBS), EC 2.3.3.13, 4.1.3.12
   3-Carboxy-3-hydroxy-4-methylpentanoate + CoA + H+ <-> 3-methyl-2-oxobutanoate + Acetyl-CoA + H2O  (cytosol)
   Genes: I6L88_RS02730 or K5C_RS0106215
   MetaNetX MNXR3135

6. Valine Transaminase (VALTA), EC 2.6.1.42, 2.6.1.6
   2-Oxoglutarate + L-valine <-> 3-methyl-2-oxobutanoate + L-glutamate  (cytosol)
   Genes: K5C_RS0105455
   KEGG R01214; MetaNetX MNXR96230

7. Isoleucine Transaminase (ILETA), EC 2.6.1.42
   2-Oxoglutarate + L-isoleucine <-> 3-methyl-2-oxopentanoate + L-glutamate  (cytosol)
   Genes: K5C_RS0105455
   Rhea 24804; KEGG R02199; MetaNetX MNXR96228

8. 2-oxoisovalerate dehydrogenase (acylating; 3-methyl-2-oxopentanoate) (OIVD3), EC 1.2.1.25
   3-methyl-2-oxopentanoate + CoA + NAD+ -> 2-methylbutanoyl-CoA(4-) + CO2 + NADH  (cytosol)
   MetaNetX MNXR79602

9. (S)-2-methylbutanoyl-CoA:oxygen 2,3-oxidoreductase (ACOAD20), EC 1.3.8.1
   2 2-methylbutanoyl-CoA(4-) + O2 -> 2 2-methylcrotonoyl-CoA(4-) + 2 H2O  (cytosol)
   Genes: K5C_RS0104305
   MetaNetX MNXR79601

10. Leucine Transaminase (LEUTA), EC 2.6.1.42, 2.6.1.6, 2.6.1.67
   2-Oxoglutarate + L-leucine <-> 4-methyl-2-oxopentanoate + L-glutamate  (cytosol)
   Genes: K5C_RS0105455
   Rhea 18324; KEGG R01090; MetaNetX MNXR96229

11. 2-oxoisovalerate dehydrogenase (acylating; 4-methyl-2-oxopentaoate) (OIVD1r), EC 1.2.1.25
   4-methyl-2-oxopentanoate + CoA + NAD+ <-> CO2 + Isovaleryl-CoA + NADH  (cytosol)
   MetaNetX MNXR3955

12. Dihydroxy-acid dehydratase (2,3-dihydroxy-3-methylpentanoate) (DHAD2), EC 4.2.1.9
   (R)-2,3-Dihydroxy-3-methylpentanoate -> 3-methyl-2-oxopentanoate + H2O  (cytosol)
   Genes: WP_002262431.1 or K5C_RS0109510
   MetaNetX MNXR79704

13. (2R,3S)-3-methylmalate:NAD+ oxidoreductase (IPMD2)
   D-erythro-3-Methylmalate + NAD+ -> 2-Oxobutanoate + CO2 + NADH  (cytosol)
   Genes: WP_002262707.1 or K5C_RS0106210

14. (S)-2-Aceto-2-hydroxybutanoate pyruvate-lyase (carboxylating) (ACHBPL), EC 2.2.1.6
   2-Oxobutanoate + Hydroxy ethyl Thiamin diphosphate <-> (S)-2-Aceto-2-hydroxybutanoate + Thiamine diphosphate  (cytosol)
   Genes: ((K5C_RS0100995 or ilvN) and K5C_RS0100990) or (WP_002267740.1 or I6L88_RS07820)
   MetaNetX MNXR79679

15. pyruvatethiamin diphosphate acetaldehydetransferase (ACLS_a), EC 2.2.1.6
   H+ + Pyruvate + Thiamine diphosphate -> CO2 + Hydroxy ethyl Thiamin diphosphate  (cytosol)
   Genes: ((K5C_RS0100995 or ilvN) and K5C_RS0100990) or K5C_RS0106505 or (K5C_RS0106365 and K5C_RS0106370) or (WP_002267740.1 or I6L88_RS07820)
   MetaNetX MNXR73600

16. 2-Acetolactate pyruvate-lyase (carboxylating) (ACLS_b), EC 2.2.1.6
   (S)-2-Acetolactate + Thiamine diphosphate <-> Hydroxy ethyl Thiamin diphosphate + Pyruvate  (cytosol)
   Genes: (K5C_RS0100990 and (K5C_RS0100995 or ilvN)) or K5C_RS0106505 or (I6L88_RS07820 or WP_002267740.1)
   MetaNetX MNXR70454

17. acetolactate synthase (ACLS), EC 2.2.1.6
   H+ + 2 Pyruvate -> (S)-2-Acetolactate + CO2  (cytosol)
   Genes: I6L88_RS07820 or WP_002267740.1
   MetaNetX MNXR68259

18. (S)-2-Acetolactate isomerase (ALACI), EC 5.4.99.3, 1.1.1.86
   (S)-2-Acetolactate <-> 2-Oxo-3-hydroxyisovalerate  (cytosol)
   Genes: ilvC or K5C_RS0101000
   MetaNetX MNXR74397

19. ketol-acid reductoisomerase (2,3-dihydroxy-3-methylbutanoate) (KARA3), EC 1.1.1.86
   (R)-2,3-Dihydroxy-3-methylbutanoate + NADP+ <-> 2-Oxo-3-hydroxyisovalerate + H+ + NADPH  (cytosol)
   Genes: (K5C_RS0101000 or ilvC) or (K5C_RS0101000 or ilvC)
   MetaNetX MNXR74267

20. ketol-acid reductoisomerase (2,3-dihydroxy-3-methylbutanoate) (KARA1), EC 1.1.1.86
   (R)-2,3-Dihydroxy-3-methylbutanoate + NADP+ <-> (S)-2-Acetolactate + H+ + NADPH  (cytosol)
   Genes: (ilvC or K5C_RS0101000) or (K5C_RS0101000 or ilvC)
   MetaNetX MNXR69294

21. Lipoamide synthase (LPAMS), EC 1.2.4.1
   S-Acetyldihydrolipoamide + Thiamine diphosphate -> Hydroxy ethyl Thiamin diphosphate + lipoamide  (cytosol)
   Genes: K5C_RS0106365 and K5C_RS0106370
   MetaNetX MNXR79609

22. 3-isopropylmalate dehydrogenase (EC 1.1.1.85) (IPMDr)
   3-Carboxy-2-hydroxy-4-methylpentanoate + NAD+ <-> 3-Carboxy-4-methyl-2-oxopentanoate + H+ + NADH  (cytosol)
   Genes: (WP_002262707.1 or K5C_RS0106210) or (WP_002262707.1 or K5C_RS0106210)
   MetaNetX MNXR3132

23. 2-Oxo-4-methyl-3-carboxypentanoate decarboxylation (OMCDC), EC 1.1.1.85
   3-Carboxy-4-methyl-2-oxopentanoate + H+ -> 4-methyl-2-oxopentanoate + CO2  (cytosol)
   Genes: K5C_RS0106210 or WP_002262707.1
   MetaNetX MNXR3962

24. 3-isopropylmalate dehydratase (IPPMIa), EC 4.2.1.33
   3-Carboxy-2-hydroxy-4-methylpentanoate <-> 2-Isopropylmaleate + H2O  (cytosol)
   Genes: (K5C_RS0106200 or leuD) or (K5C_RS0106205 or leuC) or ((K5C_RS0106205 or leuC) and (K5C_RS0106200 or leuD))
   MetaNetX MNXR3134

25. 2-isopropylmalate hydratase (IPPMIb), EC 4.2.1.33
   2-Isopropylmaleate + H2O <-> 3-Carboxy-3-hydroxy-4-methylpentanoate  (cytosol)
   Genes: (K5C_RS0106200 or leuD) or (K5C_RS0106205 or leuC) or ((leuD or K5C_RS0106200) and (K5C_RS0106205 or leuC))
   MetaNetX MNXR3133

26. (2R,3S)-2-methylmalyl-CoA hydro-lyase (2-methylfumaryl-CoA-forming) (MMCOAHL)
   L-erythro-3-Methylmalyl-CoA <-> H2O + H+ + Mesaconyl-CoA  (cytosol)
   Genes: WP_002266868.1

Genes: ilvC, K5C_RS0101000, I6L88_RS02730, K5C_RS0106215, K5C_RS0100995, ilvN, K5C_RS0100990, WP_002267740.1, I6L88_RS07820, K5C_RS0106505, K5C_RS0106365, K5C_RS0106370, K5C_RS0104305, K5C_RS0109510, WP_002262431.1, K5C_RS0105455, WP_002262707.1, K5C_RS0106210, K5C_RS0106200, leuD, K5C_RS0106205, leuC, WP_002266868.1